One subsystem of Path2Models BMID000000141943, a genome-scale metabolic model of Nitrobacter winogradskyi (strain Nb-255 / ATCC 25391): 1 reaction and 1 gene.
The model assigns no subsystems; reactions are grouped by the KEGG pathway of their KEGG reaction, so a group may be only a fragment of its pathway. Arrows are two-way because the pipeline did not curate directions.

1. Delta5-3-ketosteroid isomerase, EC 5.3.3.1
   campest-4-en-3beta-ol <-> campesterol  (intracellular)
   Genes: MetaCyc_GJEG_2446_MONOMER

Subsystem: Brassinosteroid biosynthesis